reducedModel-iJO-EX_glc(e)-anaerobic (zakandrewking/optSwap): Transport, Outer Membrane Porin
Organism: Escherichia coli str. K-12 substr. MG1655
95 reactions and 7 genes.

1. (R)-Propane-1,2-diol transport via diffusion (extracellular to periplasm)
   (R)-Propane-1,2-diol [periplasm] → (R)-Propane-1,2-diol [extracellular space]
   Genes: phoE or ompF or ompN or ompC

2. (S)-Propane-1,2-diol transport via diffusion (extracellular to periplasm)
   (S)-Propane-1,2-diol [periplasm] → (S)-Propane-1,2-diol [extracellular space]
   Genes: phoE or ompF or ompN or ompC

3. LalaDgluMdap (tripeptide) transport via diffusion (extracellular to periplasm)
   L-alanine-D-glutamate-meso-2,6-diaminoheptanedioate [periplasm] → L-alanine-D-glutamate-meso-2,6-diaminoheptanedioate [extracellular space]
   Genes: phoE or ompF or ompN or ompC

4. LalaDgluMdapDala (pentapeptide) transport via diffusion (extracellular to periplasm)
   L-alanine-D-glutamate-meso-2,6-diaminoheptanedioate-D-alanine [periplasm] → L-alanine-D-glutamate-meso-2,6-diaminoheptanedioate-D-alanine [extracellular space]
   Genes: phoE or ompF or ompN or ompC

5. 5-Methylthio-D-ribose transport via proton diffusion (extracellular to periplasm)
   5-Methylthio-D-ribose [periplasm] → 5-Methylthio-D-ribose [extracellular space]
   Genes: ompN or ompF or ompC or phoE

6. 4-aminobutyrate transport via diffusion (extracellular to periplasm)
   4-Aminobutanoate [periplasm] → 4-Aminobutanoate [extracellular space]
   Genes: phoE or ompF or ompN or ompC

7. acetaldehyde transport via diffusion (extracellular to periplasm)
   Acetaldehyde [periplasm] → Acetaldehyde [extracellular space]
   Genes: phoE or ompF or ompN or ompC

8. O-Acetyl-L-serine transport via diffusion (extracellular to periplasm)
   O-Acetyl-L-serine [periplasm] → O-Acetyl-L-serine [extracellular space]
   Genes: ompN or ompC or phoE or ompF

9. Acetate transport via diffusion (extracellular to periplasm)
   Acetate [periplasm] → Acetate [extracellular space]
   Genes: phoE or ompF or ompN or ompC

10. adenine transport via diffusion (extracellular to periplasm)
   Adenine [periplasm] → Adenine [extracellular space]
   Genes: phoE or ompF or ompN or ompC

11. agmatine transport via diffusion (extracellular to periplasm)
   Agmatine [periplasm] → Agmatine [extracellular space]
   Genes: phoE or ompF or ompN or ompC

12. alpha-ketoglutarate transport via diffusion (extracellular to periplasm)
   2-Oxoglutarate [periplasm] → 2-Oxoglutarate [extracellular space]
   Genes: phoE or ompF or ompN or ompC

13. D-alanyl-D-alanine (DalaDala) transport via diffusion (extracellular to periplasm)
   D-Alanyl-D-alanine [periplasm] → D-Alanyl-D-alanine [extracellular space]
   Genes: phoE or ompF or ompN or ompC

14. L-alanine transport via diffusion (extracellular to periplasm)
   L-Alanine [periplasm] → L-Alanine [extracellular space]
   Genes: phoE or ompF or ompN or ompC

15. allantoin transport via diffusion (extracellular to periplasm)
   Allantoin [periplasm] → Allantoin [extracellular space]
   Genes: phoE or ompF or ompN or ompC

16. GlcNAc-anhMurNAc transport via diffusion (extracellular to periplasm)
   N-Acetyl-D-glucosamine(anhydrous)N-Acetylmuramic acid [periplasm] → N-Acetyl-D-glucosamine(anhydrous)N-Acetylmuramic acid [extracellular space]
   Genes: phoE or ompF or ompN or ompC

17. L-arginine transport via diffusion (extracellular to periplasm)
   L-Arginine [periplasm] → L-Arginine [extracellular space]
   Genes: phoE or ompF or ompN or ompC

18. L-asparagine transport via diffusion (extracellular to periplasm)
   L-Asparagine [periplasm] → L-Asparagine [extracellular space]
   Genes: phoE or ompF or ompN or ompC

19. L-aspartate transport via diffusion (extracellular to periplasm)
   L-Aspartate [periplasm] → L-Aspartate [extracellular space]
   Genes: phoE or ompF or ompN or ompC

20. calcium (Ca+2) transport via diffusion (extracellular to periplasm), EC 3.6.3.8
   Calcium [extracellular space] → Calcium [periplasm]
   Genes: phoE or ompF or ompN or ompC

21. L-Cysteinylglycine transport via diffusion (extracellular to periplasm)
   Cys-Gly [periplasm] → Cys-Gly [extracellular space]
   Genes: phoE or ompF or ompN or ompC

22. citrate transport via diffusion (extracellular to periplasm)
   Citrate [periplasm] → Citrate [extracellular space]
   Genes: phoE or ompF or ompN or ompC

23. chloride (Cl-1) transport via diffusion (extracellular to periplasm)
   Chloride [extracellular space] → Chloride [periplasm]
   Genes: phoE or ompF or ompN or ompC

24. Chloramphenicol transport via diffusion (extracellular to periplasm)
   Chloramphenicol [extracellular space] → Chloramphenicol [periplasm]
   Genes: ompN or ompC or ompF or phoE

25. CO2 transport via diffusion (extracellular to periplasm)
   CO2 [extracellular space] ⇌ CO2 [periplasm]
   Genes: phoE or ompF or ompN or ompC

26. cobalt (Co+2) transport via diffusion (extracellular to periplasm)
   Co2+ [extracellular space] → Co2+ [periplasm]
   Genes: phoE or ompF or ompN or ompC

27. copper (Cu+2) transport via diffusion (extracellular to periplasm)
   Cu2+ [extracellular space] → Cu2+ [periplasm]
   Genes: ompC or phoE or ompF or ompN

28. L-cysteine transport via diffusion (extracellular to periplasm)
   L-Cysteine [periplasm] → L-Cysteine [extracellular space]
   Genes: phoE or ompF or ompN or ompC

29. cytidine transport via diffusion (extracellular to periplasm)
   Cytidine [periplasm] → Cytidine [extracellular space]
   Genes: phoE or ompF or ompN or ompC

30. D-lactate transport via diffusion (extracellular to periplasm)
   D-Lactate [periplasm] → D-Lactate [extracellular space]
   Genes: phoE or ompF or ompN or ompC

31. D-Alanine transport via diffusion (extracellular to periplasm)
   D-Alanine [periplasm] → D-Alanine [extracellular space]
   Genes: phoE or ompF or ompN or ompC

32. 1,5-Diaminopentane transport via diffusion (extracellular to periplasm)
   1,5-Diaminopentane [periplasm] → 1,5-Diaminopentane [extracellular space]
   Genes: phoE or ompF or ompN or ompC

33. Dihydroxyacetone transport via diffusion (extracellular to periplasm)
   Dihydroxyacetone [periplasm] → Dihydroxyacetone [extracellular space]
   Genes: phoE or ompF or ompN or ompC

34. Doxorubicin transport via diffusion (extracellular to periplasm)
   doxorubicin [extracellular space] → doxorubicin [periplasm]
   Genes: ompN or ompC or ompF or phoE

35. ethanolamine transport via diffusion (extracellular)
   Ethanolamine [periplasm] → Ethanolamine [extracellular space]
   Genes: phoE or ompF or ompN or ompC

36. ethanol transport via diffusion (extracellular to periplasm)
   Ethanol [periplasm] → Ethanol [extracellular space]
   Genes: phoE or ompF or ompN or ompC

37. iron (II) transport via diffusion (extracellular to periplasm)
   Fe2+ [extracellular space] ⇌ Fe2+ [periplasm]
   Genes: phoE or ompF or ompN or ompC

38. iron (III) transport via diffusion (extracellular to periplasm)
   Fe3+ [extracellular space] → Fe3+ [periplasm]
   Genes: phoE or ompF or ompN or ompC

39. formate transport via diffusion (extracellular to periplasm)
   Formate [periplasm] → Formate [extracellular space]
   Genes: phoE or ompF or ompN or ompC

40. Fusidic acid transport via diffusion (extracellular to periplasm)
   fusidic acid [extracellular space] → fusidic acid [periplasm]
   Genes: ompN or ompC or ompF or phoE

41. glycero-3-phosphoethanolamine transport via diffusion (extracellular to periplasm)
   sn-Glycero-3-phosphoethanolamine [periplasm] → sn-Glycero-3-phosphoethanolamine [extracellular space]
   Genes: ompF or ompN or ompC or phoE

42. glycerophoglycerol transport via diffusion (extracellular to periplasm)
   Glycerophosphoglycerol [periplasm] → Glycerophosphoglycerol [extracellular space]
   Genes: phoE or ompF or ompN or ompC

43. glucose transport via diffusion (extracellular to periplasm)
   D-Glucose [extracellular space] ⇌ D-Glucose [periplasm]
   Genes: phoE or ompF or ompN or ompC

44. L-glutamate transport via diffusion (extracellular to periplasm)
   L-Glutamate [periplasm] → L-Glutamate [extracellular space]
   Genes: phoE or ompF or ompN or ompC

45. Glyceraldehyde transport via diffusion (extracellular to periplasm)
   D-Glyceraldehyde [periplasm] → D-Glyceraldehyde [extracellular space]
   Genes: phoE or ompF or ompN or ompC

46. Glycerol-3-phosphate transport via diffusion (extracellular to periplasm)
   Glycerol 3-phosphate [periplasm] → Glycerol 3-phosphate [extracellular space]
   Genes: phoE or ompF or ompN or ompC

47. D-glycerate transport via diffusion (extracellular to periplasm)
   (R)-Glycerate [periplasm] → (R)-Glycerate [extracellular space]
   Genes: phoE or ompF or ompN or ompC

48. glycolate transport via diffusion (extracellular to periplasm)
   Glycolate [periplasm] → Glycolate [extracellular space]
   Genes: phoE or ompF or ompN or ompC

49. glycerol transport via diffusion (extracellular to periplasm)
   Glycerol [periplasm] → Glycerol [extracellular space]
   Genes: phoE or ompF or ompN or ompC

50. Glycine transport via diffusion (extracellular to periplasm)
   Glycine [periplasm] → Glycine [extracellular space]
   Genes: phoE or ompF or ompN or ompC

51. glutathione transport via diffusion (extracellular to periplasm)
   Reduced glutathione [periplasm] → Reduced glutathione [extracellular space]
   Genes: phoE or ompF or ompN or ompC

52. H2O transport via diffusion (extracellular to periplasm)
   H2O [extracellular space] ⇌ H2O [periplasm]
   Genes: ompA or ompL or ompC or phoE or ompG or ompN or ompF (can also be spontaneous)

53. h2s transport via diffusion (extracellular to periplasm)
   Hydrogen sulfide [periplasm] → Hydrogen sulfide [extracellular space]
   Genes: phoE or ompF or ompN or ompC

54. L-histidine transport via diffusion (extracellular to periplasm)
   L-Histidine [periplasm] → L-Histidine [extracellular space]
   Genes: phoE or ompF or ompN or ompC

55. L-homoserine transport via diffusion (extracellular to periplasm)
   L-Homoserine [periplasm] → L-Homoserine [extracellular space]
   Genes: phoE or ompF or ompN or ompC

56. Hexanoate transport via diffusion (extracellular to periplasm)
   Hexanoate (n-C6:0) [periplasm] → Hexanoate (n-C6:0) [extracellular space]
   Genes: ompC or phoE or ompF or ompN

57. Hypoxanthine transport via diffusion (extracellular to periplasm)
   Hypoxanthine [periplasm] → Hypoxanthine [extracellular space]
   Genes: phoE or ompF or ompN or ompC

58. proton transport via diffusion (extracellular to periplasm)
   H+ [extracellular space] ⇌ H+ [periplasm]
   Genes: ompF or ompN or ompC or phoE

59. L-isoleucine transport via diffusion (extracellular to periplasm)
   L-Isoleucine [periplasm] → L-Isoleucine [extracellular space]
   Genes: phoE or ompF or ompN or ompC

60. Indole transport via diffusion (extracellular to periplasm)
   Indole [periplasm] → Indole [extracellular space]
   Genes: phoE or ompF or ompN or ompC

61. potassium transport via diffusion (extracellular to periplasm)
   potassium [extracellular space] → potassium [periplasm]
   Genes: phoE or ompF or ompN or ompC

62. L-lactate transport via diffusion (extracellular to periplasm)
   L-Lactate [periplasm] → L-Lactate [extracellular space]
   Genes: ompF or ompN or ompC or phoE

63. L-leucine transport via diffusion (extracellular to periplasm)
   L-Leucine [periplasm] → L-Leucine [extracellular space]
   Genes: phoE or ompF or ompN or ompC

64. L-lysine transport via diffusion (extracellular to periplasm)
   L-Lysine [periplasm] → L-Lysine [extracellular space]
   Genes: phoE or ompF or ompN or ompC

65. Malate transport via diffusion (extracellular to periplasm)
   L-Malate [periplasm] → L-Malate [extracellular space]
   Genes: phoE or ompF or ompN or ompC

66. Methanol transport via diffusion (extracellular to periplasm)
   Methanol [periplasm] → Methanol [extracellular space]
   Genes: ompN or ompF or ompC or phoE

67. magnesium (Mg+2) transport via diffusion (extracellular to periplasm)
   magnesium [extracellular space] → magnesium [periplasm]
   Genes: phoE or ompF or ompN or ompC

68. Minocycline transport via diffusion (extracellular to periplasm)
   minocycline [extracellular space] → minocycline [periplasm]
   Genes: ompN or ompC or ompF or phoE

69. Manganese (Mn+2) transport via diffusion (extracellular to periplasm)
   Mn2+ [extracellular space] → Mn2+ [periplasm]
   Genes: phoE or ompF or ompN or ompC

70. molybdate transport via diffusion (extracellular to periplasm)
   Molybdate [extracellular space] → Molybdate [periplasm]
   Genes: phoE or ompF or ompN or ompC

71. ammonia transport via diffusion (extracellular to periplasm)
   Ammonium [extracellular space] → Ammonium [periplasm]
   Genes: phoE or ompF or ompN or ompC

72. nickel transport via diffusion (extracellular to periplasm)
   nickel [extracellular space] → nickel [periplasm]
   Genes: phoE or ompF or ompN or ompC

73. ornithine transport via diffusion (extracellular to periplasm)
   Ornithine [periplasm] → Ornithine [extracellular space]
   Genes: phoE or ompF or ompN or ompC

74. L-phenylalanine transport via diffusion (extracellular to periplasm)
   L-Phenylalanine [periplasm] → L-Phenylalanine [extracellular space]
   Genes: phoE or ompF or ompN or ompC

75. phosphate transport via diffusion (extracellular to periplasm)
   Phosphate [extracellular space] → Phosphate [periplasm]
   Genes: phoE or ompF or ompN or ompC

76. L-proline transport via diffusion (extracellular to periplasm)
   L-Proline [periplasm] → L-Proline [extracellular space]
   Genes: ompN or ompC or phoE or ompF

77. putrescine transport via diffusion (extracellular to periplasm)
   Putrescine [periplasm] → Putrescine [extracellular space]
   Genes: phoE or ompF or ompN or ompC

78. pyruvate transport via diffusion (extracellular to periplasm)
   Pyruvate [periplasm] → Pyruvate [extracellular space]
   Genes: phoE or ompF or ompN or ompC

79. Quinate transport via diffusion (extracellular to periplasm)
   Quinate [periplasm] → Quinate [extracellular space]
   Genes: ompC or ompN or phoE or ompF

80. L-serine transport via diffusion (extracellular to periplasm)
   L-Serine [periplasm] → L-Serine [extracellular space]
   Genes: phoE or ompF or ompN or ompC

81. sulfate transport via diffusion (extracellular to periplasm)
   Sulfate [extracellular space] → Sulfate [periplasm]
   Genes: phoE or ompF or ompN or ompC

82. spermidine transport via diffusion (extracellular to periplasm)
   Spermidine [periplasm] → Spermidine [extracellular space]
   Genes: phoE or ompF or ompN or ompC

83. succinate transport via diffusion (extracellular to periplasm)
   Succinate [periplasm] → Succinate [extracellular space]
   Genes: phoE or ompF or ompN or ompC

84. thymidine transport via diffusion (extracellular to periplasm)
   Thymidine [periplasm] → Thymidine [extracellular space]
   Genes: phoE or ompF or ompN or ompC

85. L-threonine transport via diffusion (extracellular to periplasm)
   L-Threonine [periplasm] → L-Threonine [extracellular space]
   Genes: phoE or ompF or ompN or ompC

86. thymine transport via diffusion (extracellular to periplasm)
   Thymine [periplasm] → Thymine [extracellular space]
   Genes: ompF or ompN or ompC or phoE

87. L-tryptophan transport via diffusion (extracellular to periplasm)
   L-Tryptophan [periplasm] → L-Tryptophan [extracellular space]
   Genes: phoE or ompF or ompN or ompC

88. Tetracycline transport via diffusion (extracellular to periplasm)
   tetracycline [extracellular space] → tetracycline [periplasm]
   Genes: ompN or ompC or ompF or phoE

89. L-tyrosine transport via diffusion (extracellular to periplasm)
   L-Tyrosine [periplasm] → L-Tyrosine [extracellular space]
   Genes: phoE or ompF or ompN or ompC

90. uracil transport via diffusion (extracellular to periplasm)
   Uracil [periplasm] → Uracil [extracellular space]
   Genes: phoE or ompF or ompN or ompC

91. Urea transport via diffusion (extracellular to periplasm)
   Urea [periplasm] → Urea [extracellular space]
   Genes: phoE or ompF or ompN or ompC

92. L-valine transport via diffusion (extracellular to periplasm)
   L-Valine [periplasm] → L-Valine [extracellular space]
   Genes: phoE or ompF or ompN or ompC

93. xanthine transport via diffusion (extracellular to periplasm)
   Xanthine [periplasm] → Xanthine [extracellular space]
   Genes: phoE or ompF or ompN or ompC

94. xanthosine transport via diffusion (extracellular to periplasm)
   Xanthosine [periplasm] → Xanthosine [extracellular space]
   Genes: phoE or ompF or ompN or ompC

95. zinc (Zn+2) transport via diffusion (extracellular to periplasm)
   Zinc [extracellular space] → Zinc [periplasm]
   Genes: phoE or ompF or ompN or ompC